One subsystem of Bacillus_sp._bc15_proteins_newids (pranjan77/syncom_tests), a genome-scale metabolic model of Bacillus sp. bc15: 7 reactions and 5 genes.
The model file names no subsystems; reactions are grouped by the subsystem or pathway that their identifiers have in BiGG, VMH, KEGG or MetaCyc, so a group may be only a fragment of its pathway.

reaction | equation | compartment | EC | gene rule | PMID
FMN adenylyltransferase | ATP + FMN C17H19N4O9P + H+ => FAD + Diphosphate | cytosol | - | - | -
NAD kinase | ATP + NAD+ => ADP + NADP+ + H+ | cytosol | - | Bacillus_sp__bc15_BUA87_RS11475 | -
Nucleotide phosphatase | Nicotinate D-ribonucleoside + Phosphate <=> Nicotinate + Alpha-D-Ribose 1-phosphate + H+ | cytosol | - | - | -
Purine-nucleoside phosphorylase | Phosphate + N Ribosylnicotinamide <=> Nicotinamide + Alpha-D-Ribose 1-phosphate + H+ | cytosol | - | - | -
Glycine-cleavage complex | GcvH N6-(lipoyl)lysine + Glycine + H+ => CO2 + S-Aminomethyldihydrolipoylprotein (gcvH) | cytosol | - | Bacillus_sp__bc15_BUA87_RS16300 and Bacillus_sp__bc15_BUA87_RS16305 and Bacillus_sp__bc15_BUA87_RS22375 | -
Glycine cleavage complex | S-Aminomethyldihydrolipoylprotein (gcvH) + 5,6,7,8-Tetrahydrofolate => Dihydrolipolprotein (gcvH) + 5,10-Methylenetetrahydrofolate + Ammonium | cytosol | - | Bacillus_sp__bc15_BUA87_RS16295 and Bacillus_sp__bc15_BUA87_RS22375 | -
Glycine-cleavage complex | Dihydrolipolprotein (gcvH) + NAD+ <=> GcvH N6-(lipoyl)lysine + H+ + NADH | cytosol | - | Bacillus_sp__bc15_BUA87_RS22375 | -

Genes: Bacillus_sp__bc15_BUA87_RS16300, Bacillus_sp__bc15_BUA87_RS16305, Bacillus_sp__bc15_BUA87_RS22375, Bacillus_sp__bc15_BUA87_RS16295, Bacillus_sp__bc15_BUA87_RS11475

Subsystem: Cofactor and Prosthetic Group Metabolism